Pathway: Microbial metabolism in diverse environments - Cyphomyrmex costatus
KEGG pathway ccoa01120
Organism: Cyphomyrmex costatus (Eukaryotes > Animals > Insects > Hymenoptera)
Projected from a reference pathway through KEGG orthologs, so not all of it need apply to this organism.
Only part of this genome's gene assignments is listed here.
Class: Pathway map

[Pentose phosphate pathway (Pentose phosphate cycle) (module M00004, complete in this genome)]
Step 1: beta-D-Glucose 6-phosphate <=> D-Glucono-1,5-lactone 6-phosphate. beta-D-Glucose 6-phosphate + NADP+ <=> D-Glucono-1,5-lactone 6-phosphate + NADPH + H+ (R02736, EC 1.1.1.363, 1.1.1.49). Catalysed by glucose-6-phosphate 1-dehydrogenase: Zw (108778442). Alternatively: beta-D-Glucose 6-phosphate + NAD+ <=> D-Glucono-1,5-lactone 6-phosphate + NADH + H+ (R10907, EC 1.1.1.363). Catalysed by glucose-6-phosphate 1-dehydrogenase: Zw.
Step 2: D-Glucono-1,5-lactone 6-phosphate <=> 6-Phospho-D-gluconate. D-Glucono-1,5-lactone 6-phosphate + H2O <=> 6-Phospho-D-gluconate (R02035, EC 3.1.1.31). Catalysed by 6-phosphogluconolactonase: Pgls (108780452).
Step 3: 6-Phospho-D-gluconate <=> D-Ribulose 5-phosphate. 6-Phospho-D-gluconate + NADP+ <=> D-Ribulose 5-phosphate + CO2 + NADPH + H+ (R01528, EC 1.1.1.44). Catalysed by 6-phosphogluconate dehydrogenase: Pgd (108781575). Alternatively: 6-Phospho-D-gluconate + NAD+ <=> D-Ribulose 5-phosphate + CO2 + NADH + H+ (R10221, EC 1.1.1.343). Catalysed by 6-phosphogluconate dehydrogenase: Pgd.
Step 4: D-Ribulose 5-phosphate <=> D-Xylulose 5-phosphate (R01529, EC 5.1.3.1). Catalysed by ribulose-phosphate 3-epimerase: Rpe (108781960).
Step 5: From the product of step 3: D-Ribulose 5-phosphate <=> D-Ribose 5-phosphate. D-Ribose 5-phosphate <=> D-Ribulose 5-phosphate (R01056, EC 5.3.1.6). Catalysed by ribose 5-phosphate isomerase A: Rpi (108777224).
Step 6: D-Ribose 5-phosphate + D-Xylulose 5-phosphate <=> Sedoheptulose 7-phosphate + D-Glyceraldehyde 3-phosphate. Sedoheptulose 7-phosphate + D-Glyceraldehyde 3-phosphate <=> D-Ribose 5-phosphate + D-Xylulose 5-phosphate (R01641, EC 2.2.1.1). Catalysed by transketolase: 108778336.
Step 7: Sedoheptulose 7-phosphate + D-Glyceraldehyde 3-phosphate <=> D-Erythrose 4-phosphate + D-Fructose 6-phosphate (R08575, EC 2.2.1.2). Catalysed by transaldolase: Taldo (108780927).
Step 8: D-Erythrose 4-phosphate + D-Xylulose 5-phosphate <=> D-Fructose 6-phosphate + D-Glyceraldehyde 3-phosphate. D-Fructose 6-phosphate + D-Glyceraldehyde 3-phosphate <=> D-Erythrose 4-phosphate + D-Xylulose 5-phosphate (R01067, EC 2.2.1.1). Catalysed by transketolase: 108778336.
Step 9: D-Fructose 6-phosphate <=> alpha-D-Glucose 6-phosphate. alpha-D-Glucose 6-phosphate <=> D-Fructose 6-phosphate (R13199, EC 5.3.1.9). Catalysed by glucose-6-phosphate isomerase: Pgi (108774292).
Step 10: alpha-D-Glucose 6-phosphate <=> beta-D-Glucose 6-phosphate (R02739, EC 5.1.3.15, 5.3.1.9). Catalysed by glucose-6-phosphate 1-epimerase: 108780741; glucose-6-phosphate isomerase: Pgi.

[Reductive pentose phosphate cycle (Calvin cycle) (module M00165, partly present)]
Step 1: CO2 + D-Ribulose 1,5-bisphosphate <=> 3-Phospho-D-glycerate. Reaction R00024.
Step 2: 3-Phospho-D-glycerate <=> 3-Phospho-D-glyceroyl phosphate. ATP + 3-Phospho-D-glycerate <=> ADP + 3-Phospho-D-glyceroyl phosphate (R01512, EC 2.7.2.3). Catalysed by phosphoglycerate kinase: Pgk (108777589).
Step 3: 3-Phospho-D-glyceroyl phosphate <=> D-Glyceraldehyde 3-phosphate. Reaction R01061 or R01063.
Step 4: D-Glyceraldehyde 3-phosphate <=> Glycerone phosphate (R01015, EC 5.3.1.1). Catalysed by triosephosphate isomerase (TIM): Tpi (108776009).
Step 5: D-Glyceraldehyde 3-phosphate + Glycerone phosphate <=> D-Fructose 1,6-bisphosphate. D-Fructose 1,6-bisphosphate <=> Glycerone phosphate + D-Glyceraldehyde 3-phosphate (R01068, EC 4.1.2.13). Catalysed by fructose-bisphosphate aldolase, class I: Ald1 (108774195).
Step 6: D-Fructose 1,6-bisphosphate <=> D-Fructose 6-phosphate. D-Fructose 1,6-bisphosphate + H2O <=> D-Fructose 6-phosphate + Orthophosphate (R00762, EC 3.1.3.11). Catalysed by fructose-1,6-bisphosphatase I: fbp (108773016).
Step 7: D-Fructose 6-phosphate + D-Glyceraldehyde 3-phosphate <=> D-Erythrose 4-phosphate + D-Xylulose 5-phosphate. Reaction R01067 (108778336), as in step 8 of module M00004.
Step 8: D-Erythrose 4-phosphate + Glycerone phosphate <=> Sedoheptulose 1,7-bisphosphate. Sedoheptulose 1,7-bisphosphate <=> Glycerone phosphate + D-Erythrose 4-phosphate (R01829, EC 4.1.2.13). Catalysed by fructose-bisphosphate aldolase, class I: Ald1.
Step 9: From the product of step 7: D-Erythrose 4-phosphate + D-Fructose 6-phosphate <=> Sedoheptulose 7-phosphate + D-Glyceraldehyde 3-phosphate. Reaction R08575 (Taldo), as in step 7 of module M00004.
Step 10: From the product of step 8: Sedoheptulose 1,7-bisphosphate <=> Sedoheptulose 7-phosphate. Reaction R01845.
Step 11: Sedoheptulose 7-phosphate + D-Glyceraldehyde 3-phosphate <=> D-Ribose 5-phosphate + D-Xylulose 5-phosphate. Reaction R01641 (108778336), as in step 6 of module M00004.
Step 12: D-Ribose 5-phosphate <=> D-Ribulose 5-phosphate. Reaction R01056 (Rpi), as in step 5 of module M00004.
Step 13: From the product of step 11: D-Xylulose 5-phosphate <=> D-Ribulose 5-phosphate. Reaction R01529 (Rpe), as in step 4 of module M00004.
Step 14: D-Ribulose 5-phosphate <=> D-Ribulose 1,5-bisphosphate. Reaction R01523.

[Further reactions]
  Acetyl-CoA <=> Malonyl-CoA. ATP + Acetyl-CoA + HCO3- <=> ADP + Orthophosphate + Malonyl-CoA (R00742, EC 6.4.1.2). Catalysed by acetyl-CoA carboxylase / biotin carboxylase 1: ACC (108779189).
  3-Hydroxypropionyl-CoA <=> Propenoyl-CoA. 3-Hydroxypropionyl-CoA <=> Propenoyl-CoA + H2O (R03045, EC 4.2.1.17). Catalysed by enoyl-CoA hydratase: Echs1 (108776879); enoyl-CoA hydratase / long-chain 3-hydroxyacyl-CoA dehydrogenase: Mtpalpha (108777507).
  Succinate <=> Fumarate. Quinone + Succinate <=> Hydroquinone + Fumarate (R02164, EC 1.3.5.1). Catalysed by succinate dehydrogenase (ubiquinone) cytochrome b560 subunit: 108780944; succinate dehydrogenase (ubiquinone) membrane anchor subunit: SdhD (108776844).
  Fumarate <=> (S)-Malate. (S)-Malate <=> Fumarate + H2O (R01082, EC 4.2.1.2). Catalysed by fumarate hydratase, class II: 108782081.
  Crotonoyl-CoA <=> (S)-3-Hydroxybutanoyl-CoA. (S)-3-Hydroxybutanoyl-CoA <=> Crotonoyl-CoA + H2O (R03026, EC 4.2.1.17). Catalysed by enoyl-CoA hydratase: Echs1; enoyl-CoA hydratase / long-chain 3-hydroxyacyl-CoA dehydrogenase: Mtpalpha.
  Pyruvate <=> Oxaloacetate. ATP + Pyruvate + HCO3- <=> ADP + Orthophosphate + Oxaloacetate (R00344, EC 6.4.1.1). Catalysed by pyruvate carboxylase: PCB (108772939).
  Oxaloacetate <=> (S)-Malate. (S)-Malate + NAD+ <=> Oxaloacetate + NADH + H+ (R00342, EC 1.1.1.37). Catalysed by malate dehydrogenase: Mdh1 (108782795); malate dehydrogenase: Mdh2 (108778751).
  2-Oxoglutarate <=> Isocitrate. Isocitrate + NADP+ <=> 2-Oxoglutarate + CO2 + NADPH + H+ (R00267, EC 1.1.1.42). Catalysed by isocitrate dehydrogenase: Idh (108779859).
  Isocitrate <=> cis-Aconitate. Isocitrate <=> cis-Aconitate + H2O (R01900, EC 4.2.1.3). Catalysed by aconitate hydratase: 108783608.
  cis-Aconitate <=> Citrate. Citrate <=> cis-Aconitate + H2O (R01325, EC 4.2.1.3). Catalysed by aconitate hydratase: 108783608.
  Citrate <=> Acetyl-CoA. ATP + Citrate + CoA <=> ADP + Orthophosphate + Acetyl-CoA + Oxaloacetate (R00352, EC 2.3.3.8). Catalysed by ATP citrate (pro-S)-lyase: ATPCL (108777170).
  Isocitrate <=> Oxalosuccinate. Isocitrate + NADP+ <=> Oxalosuccinate + NADPH + H+ (R01899, EC 1.1.1.42). Catalysed by isocitrate dehydrogenase: Idh.
  Oxalosuccinate <=> 2-Oxoglutarate. Oxalosuccinate <=> 2-Oxoglutarate + CO2 (R00268, EC 1.1.1.42). Catalysed by isocitrate dehydrogenase: Idh.
  2-Oxoglutarate <=> L-Glutamate. L-Glutamate + NADP+ + H2O <=> 2-Oxoglutarate + Ammonia + NADPH + H+ (R00248, EC 1.4.1.3). Catalysed by glutamate dehydrogenase (NAD(P)+): Gdh (108780995).
  Glutaryl-CoA <=> Crotonoyl-CoA. Glutaryl-CoA + Electron-transferring flavoprotein <=> Crotonoyl-CoA + Reduced electron-transferring flavoprotein + CO2 (R02488, EC 1.3.8.6). Catalysed by glutaryl-CoA dehydrogenase: 108771937.
  L-2-Aminoadipate <=> 2-Oxoadipate. L-2-Aminoadipate + 2-Oxoglutarate <=> 2-Oxoadipate + L-Glutamate (R01939, EC 2.6.1.39). Catalysed by kynurenine/2-aminoadipate aminotransferase: 108771704.
  Glycine <=> L-Serine. 5,10-Methylenetetrahydrofolate + Glycine + H2O <=> Tetrahydrofolate + L-Serine (R00945, EC 2.1.2.1). Catalysed by glycine hydroxymethyltransferase: Shmt (108772014).
  D-Glycerate <=> 2-Phospho-D-glycerate. D-Glycerate + ATP <=> 2-Phospho-D-glycerate + ADP (R08572, EC 2.7.1.165). Catalysed by glycerate 2-kinase: 108778868; glycerate 2-kinase: 108780064.
  2-Phospho-D-glycerate <=> Phosphoenolpyruvate. 2-Phospho-D-glycerate <=> Phosphoenolpyruvate + H2O (R00658, EC 4.2.1.11). Catalysed by enolase 1/2/3: Eno (108772681).
  5-Carboxy-2-pentenoyl-CoA <=> (3S)-3-Hydroxyadipyl-CoA. 5-Carboxy-2-pentenoyl-CoA + H2O <=> (3S)-3-Hydroxyadipyl-CoA (R06942, EC 4.2.1.17). Catalysed by enoyl-CoA hydratase: Echs1; enoyl-CoA hydratase / long-chain 3-hydroxyacyl-CoA dehydrogenase: Mtpalpha.
  Oxaloacetate <=> L-Aspartate. L-Aspartate + 2-Oxoglutarate <=> Oxaloacetate + L-Glutamate (R00355, EC 2.6.1.1). Catalysed by aspartate aminotransferase, mitochondrial: Got2 (108777883).
  Acetate <=> Acetyl-CoA. ATP + Acetate + CoA <=> AMP + Diphosphate + Acetyl-CoA (R00235, EC 6.2.1.1). Catalysed by acetyl-CoA synthetase: AcCoAS (108777617).
  (2R)-3-Sulfolactate <=> 3-Sulfopyruvate. (2R)-3-Sulfolactate + NAD+ <=> 3-Sulfopyruvate + NADH + H+ (R07136, EC 1.1.1.37). Catalysed by malate dehydrogenase: Mdh1; malate dehydrogenase: Mdh2.
  3-Oxopropanoate <=> Acetyl-CoA. 3-Oxopropanoate + CoA + NAD+ <=> Acetyl-CoA + CO2 + NADH + H+ (R00705, EC 1.2.1.18, 1.2.1.27). Catalysed by malonate-semialdehyde dehydrogenase (acetylating) / methylmalonate-semialdehyde dehydrogenase: 108772725.
  3-Oxopropanoate <=> Acetyl-CoA. 3-Oxopropanoate + CoA + NADP+ <=> Acetyl-CoA + CO2 + NADPH + H+ (R00706, EC 1.2.1.18). Catalysed by malonate-semialdehyde dehydrogenase (acetylating) / methylmalonate-semialdehyde dehydrogenase: 108772725.
  D-Fructose 6-phosphate <=> D-Fructose 1,6-bisphosphate. ATP + D-Fructose 6-phosphate <=> ADP + D-Fructose 1,6-bisphosphate (R00756, EC 2.7.1.11). Catalysed by 6-phosphofructokinase 1: Pfk (108781705).
  Acetaldehyde <=> Acetate. Acetaldehyde + NAD+ + H2O <=> Acetate + NADH + H+ (R00710, EC 1.2.1.3). Catalysed by aldehyde dehydrogenase (NAD+): Aldh (108776269); aldehyde dehydrogenase family 7 member A1: Aldh7A1 (108776534).
  Glycolate <=> Glyoxylate. Glycolate + Oxygen <=> Glyoxylate + Hydrogen peroxide (R00475, EC 1.1.3.15). Catalysed by (S)-2-hydroxy-acid oxidase: Hao (108780586).
  3-Hydroxypropanoate <=> 3-Oxopropanoate. 3-Hydroxypropanoate + NAD+ <=> 3-Oxopropanoate + NADH + H+ (R01608, EC 1.1.1.59). Catalysed by 3-hydroxyisobutyrate/3-hydroxypropionate dehydrogenase: 108780490.
  Succinate <=> Succinyl-CoA. ITP + Succinate + CoA <=> IDP + Orthophosphate + Succinyl-CoA (R00727, EC 6.2.1.4). Catalysed by succinyl-CoA synthetase alpha subunit: Scsalpha1 (108774433); succinyl-CoA synthetase beta subunit: ScsbetaA (108779665).
  Fumarate + Acetoacetate <=> 4-Fumarylacetoacetate. Acetoacetate + Fumarate <=> 4-Fumarylacetoacetate + H2O (R01364, EC 3.7.1.2). Catalysed by fumarylacetoacetase: Faa (108783084).
  Pyruvate <=> Phosphoenolpyruvate. ATP + Pyruvate <=> ADP + Phosphoenolpyruvate (R00200, EC 2.7.1.40). Catalysed by pyruvate kinase: 108781352.
  Pyruvate <=> Acetyl-CoA. Pyruvate + CoA + NAD+ <=> Acetyl-CoA + CO2 + NADH + H+ (R00209, EC 1.2.1.104). Catalysed by dihydrolipoyl dehydrogenase: 108773589; pyruvate dehydrogenase E2 component (dihydrolipoyllysine-residue acetyltransferase): 108773533.
  Succinate semialdehyde <=> Succinate. Succinate semialdehyde + NAD+ + H2O <=> Succinate + NADH + H+ (R00713, EC 1.2.1.24). Catalysed by succinate-semialdehyde dehydrogenase: Ssadh (108772443).
  Oxaloacetate <=> Phosphoenolpyruvate. GTP + Oxaloacetate <=> GDP + Phosphoenolpyruvate + CO2 (R00431, EC 4.1.1.32). Catalysed by phosphoenolpyruvate carboxykinase (GTP): 108773029.
  Oxaloacetate <=> Phosphoenolpyruvate. ITP + Oxaloacetate <=> IDP + Phosphoenolpyruvate + CO2 (R00726, EC 4.1.1.32). Catalysed by phosphoenolpyruvate carboxykinase (GTP): 108773029.
  L-Glutamate <=> L-Glutamine. 2 L-Glutamate + NAD+ <=> L-Glutamine + 2-Oxoglutarate + NADH + H+ (R00093, EC 1.4.1.14). Catalysed by glutamate synthase (NADH): 108772057.
  L-Glutamate <=> 2-Oxoglutarate. L-Glutamate + NAD+ + H2O <=> 2-Oxoglutarate + Ammonia + NADH + H+ (R00243, EC 1.4.1.3). Catalysed by glutamate dehydrogenase (NAD(P)+): Gdh.
  2-Oxoglutarate <=> Succinyl-CoA. 2-Oxoglutarate + CoA + NAD+ <=> Succinyl-CoA + CO2 + NADH + H+ (R08549, EC 1.2.1.105). Catalysed by dihydrolipoyl dehydrogenase: 108773589; 2-oxoglutarate dehydrogenase E2 component (dihydrolipoamide succinyltransferase): 108773417.
  L-Glutamate <=> 4-Aminobutanoate. L-Glutamate <=> 4-Aminobutanoate + CO2 (R00261, EC 4.1.1.15). Catalysed by glutamate decarboxylase: Gad1 (108783076).
  4-Aminobutanoate <=> Succinate semialdehyde. 4-Aminobutanoate + 2-Oxoglutarate <=> Succinate semialdehyde + L-Glutamate (R01648, EC 2.6.1.19). Catalysed by 4-aminobutyrate aminotransferase / (S)-3-amino-2-methylpropionate transaminase: Gabat (108780152).
  L-Glutamate <=> L-Glutamyl-tRNA(Glu). tRNA(Glu) + L-Glutamate + ATP <=> L-Glutamyl-tRNA(Glu) + Diphosphate + AMP (R05578, EC 6.1.1.17). Catalysed by glutamyl-tRNA synthetase: GluRS-m (108773031); bifunctional glutamyl/prolyl-tRNA synthetase: GluProRS (108772579).
  5-Aminolevulinate <=> Porphobilinogen. 2 5-Aminolevulinate <=> Porphobilinogen + 2 H2O (R00036, EC 4.2.1.24). Catalysed by porphobilinogen synthase: Pbgs (108772051).
  Porphobilinogen <=> Hydroxymethylbilane. 4 Porphobilinogen + H2O <=> Hydroxymethylbilane + 4 Ammonia (R00084, EC 2.5.1.61). Catalysed by hydroxymethylbilane synthase: l(3)02640 (108779457).
  Hydroxymethylbilane <=> Uroporphyrinogen III. Hydroxymethylbilane <=> Uroporphyrinogen III + H2O (R03165, EC 4.2.1.75). Catalysed by uroporphyrinogen-III synthase: Uros1 (108778421).
  3-Phospho-D-glycerate <=> 3-Phosphonooxypyruvate. 3-Phospho-D-glycerate + NAD+ <=> 3-Phosphonooxypyruvate + NADH + H+ (R01513, EC 1.1.1.95). Catalysed by D-3-phosphoglycerate dehydrogenase / 2-oxoglutarate reductase: 108775628.
  D-Ribose 5-phosphate <=> 5-Phospho-alpha-D-ribose 1-diphosphate. ATP + D-Ribose 5-phosphate <=> AMP + 5-Phospho-alpha-D-ribose 1-diphosphate (R01049, EC 2.7.6.1). Catalysed by ribose-phosphate pyrophosphokinase: Prps (108772917).
  L-2-Aminoadipate 6-semialdehyde <=> L-2-Aminoadipate. L-2-Aminoadipate 6-semialdehyde + NAD+ + H2O <=> L-2-Aminoadipate + NADH + H+ (R03102, EC 1.2.1.31). Catalysed by aldehyde dehydrogenase family 7 member A1: Aldh7A1.
  L-2-Aminoadipate 6-semialdehyde <=> L-2-Aminoadipate. L-2-Aminoadipate 6-semialdehyde + NADP+ + H2O <=> L-2-Aminoadipate + NADPH + H+ (R03103, EC 1.2.1.31). Catalysed by aldehyde dehydrogenase family 7 member A1: Aldh7A1.
  L-Serine <=> 5,10-Methylenetetrahydromethanopterin. L-Serine + 5,6,7,8-Tetrahydromethanopterin <=> 5,10-Methylenetetrahydromethanopterin + Glycine + H2O (R09099, EC 2.1.2.1). Catalysed by glycine hydroxymethyltransferase: Shmt.
  2-Phospho-D-glycerate <=> 3-Phospho-D-glycerate (R01518, EC 5.4.2.11). Catalysed by 2,3-bisphosphoglycerate-dependent phosphoglycerate mutase: Pglym78 (108771288).
  alpha-D-Glucose 6-phosphate <=> beta-D-Fructose 6-phosphate (R02740, EC 5.3.1.9). Catalysed by glucose-6-phosphate isomerase: Pgi.
  Homogentisate <=> 4-Maleylacetoacetate. Homogentisate + Oxygen <=> 4-Maleylacetoacetate (R02519, EC 1.13.11.5). Catalysed by homogentisate 1,2-dioxygenase: hgo (108775973).
  4-Maleylacetoacetate <=> 4-Fumarylacetoacetate (R03181, EC 5.2.1.2). Catalysed by maleylacetoacetate isomerase: 108782088.
  S-(Hydroxymethyl)glutathione <=> S-Formylglutathione. S-(Hydroxymethyl)glutathione + NAD+ <=> S-Formylglutathione + NADH + H+ (R06983, EC 1.1.1.284). Catalysed by S-(hydroxymethyl)glutathione dehydrogenase / alcohol dehydrogenase: Fdh (108774479).
  S-Formylglutathione <=> Formate. S-Formylglutathione + H2O <=> Formate + Glutathione (R00527, EC 3.1.2.12). Catalysed by S-formylglutathione hydrolase: 108781356.
  Xanthine <=> Urate. Xanthine + NAD+ + H2O <=> Urate + NADH + H+ (R02103, EC 1.17.1.4). Catalysed by xanthine dehydrogenase/oxidase: 108773237, 108773240, 108775815, 108775817, 108779633, 108779643, 108781156, 108783504.
  Urate <=> 5-Hydroxyisourate. Urate + Oxygen + H2O <=> 5-Hydroxyisourate + Hydrogen peroxide (R02106, EC 1.7.3.3). Catalysed by urate oxidase: 108778150.
  5-Hydroxyisourate <=> 5-Hydroxy-2-oxo-4-ureido-2,5-dihydro-1H-imidazole-5-carboxylate. 5-Hydroxyisourate + H2O <=> 5-Hydroxy-2-oxo-4-ureido-2,5-dihydro-1H-imidazole-5-carboxylate (R06601, EC 3.5.2.17). Catalysed by 5-hydroxyisourate hydrolase: 108782112.
  (S)-Allantoin <=> Allantoate. (S)-Allantoin + H2O <=> Allantoate (R02425, EC 3.5.2.5). Catalysed by allantoinase: 108781461.
  Ammonia <=> L-Glutamine. ATP + L-Glutamate + Ammonia <=> ADP + Orthophosphate + L-Glutamine (R00253, EC 6.3.1.2). Catalysed by glutamine synthetase: Gs2 (108781264).
  1,3,7-Trimethyluric acid <=> 3,6,8-Trimethylallantoin. 1,3,7-Trimethyluric acid + Oxygen + 2 H2O <=> 3,6,8-Trimethylallantoin + CO2 + Hydrogen peroxide (R07981, EC 1.7.3.3). Catalysed by urate oxidase: 108778150.
  3'-Phosphoadenylyl sulfate <=> Adenylyl sulfate. 3'-Phosphoadenylyl sulfate + H2O <=> Adenylyl sulfate + Orthophosphate (R00508, EC 3.1.3.7). Catalysed by 3'(2'), 5'-bisphosphate nucleotidase: 108778303; Golgi-resident PAP phosphatase: 108772801.
  Sulfite <=> Sulfate. Sulfite + Oxygen + H2O <=> Sulfate + Hydrogen peroxide (R00533, EC 1.8.3.1). Catalysed by sulfite oxidase: shop (108779498).
  Hydrogen sulfide <=> S-Sulfanylglutathione. Hydrogen sulfide + Glutathione + Quinone <=> S-Sulfanylglutathione + Hydroquinone (R11929, EC 1.8.5.8). Catalysed by eukaryotic sulfide quinone oxidoreductase: Sqor (108779135).
  S-Sulfanylglutathione <=> Sulfite. S-Sulfanylglutathione + Oxygen + H2O <=> Glutathione + Sulfite (R08678, EC 1.13.11.18). Catalysed by sulfur dioxygenase: 108780277.
  Methanethiol <=> Hydrogen sulfide. Methanethiol + Oxygen + H2O <=> Hydrogen sulfide + Formaldehyde + Hydrogen peroxide (R01851, EC 1.8.3.4). Catalysed by methanethiol oxidase: 108779122.
  D-Glucose 1-phosphate <=> UDP-glucose. UTP + D-Glucose 1-phosphate <=> Diphosphate + UDP-glucose (R00289, EC 2.7.7.9). Catalysed by UTP--glucose-1-phosphate uridylyltransferase: UGP (108776238).
  UDP-glucose <=> UDP-glucuronate. UDP-glucose + H2O + 2 NAD+ <=> UDP-glucuronate + 2 NADH + 2 H+ (R00286, EC 1.1.1.22). Catalysed by UDPglucose 6-dehydrogenase: sgl (108782064).
  O-Phospho-L-serine <=> L-Serine. O-Phospho-L-serine + H2O <=> L-Serine + Orthophosphate (R00582, EC 3.1.3.3). Catalysed by phosphoserine phosphatase: aay (108778006).
  Ethanol <=> Acetaldehyde. Ethanol + NADP+ <=> Acetaldehyde + NADPH + H+ (R00746, EC 1.1.1.2). Catalysed by alcohol dehydrogenase (NADP+): 108775503.
  Ethanol <=> Acetaldehyde. Ethanol + NAD+ <=> Acetaldehyde + NADH + H+ (R00754, EC 1.1.1.1). Catalysed by S-(hydroxymethyl)glutathione dehydrogenase / alcohol dehydrogenase: Fdh.
  D-Fructose <=> D-Fructose 1-phosphate. ATP + D-Fructose <=> ADP + D-Fructose 1-phosphate (R00866, EC 2.7.1.3). Catalysed by ketohexokinase: 108778111.
  D-Fructose 1-phosphate <=> Glycerone phosphate. D-Fructose 1-phosphate <=> Glycerone phosphate + D-Glyceraldehyde (R02568, EC 4.1.2.13). Catalysed by fructose-bisphosphate aldolase, class I: Ald1.
  beta-D-Glucose <=> beta-D-Glucose 6-phosphate. beta-D-Glucose + ADP <=> beta-D-Glucose 6-phosphate + AMP (R09086, EC 2.7.1.147). Catalysed by ADP-dependent glucokinase: 108781460.
  alpha-D-Glucose <=> alpha-D-Glucose 6-phosphate. alpha-D-Glucose + ADP <=> alpha-D-Glucose 6-phosphate + AMP (R09085, EC 2.7.1.147). Catalysed by ADP-dependent glucokinase: 108781460.
  D-Glucose 1-phosphate <=> alpha-D-Glucose 6-phosphate (R00959, EC 5.4.2.2). Catalysed by phosphoglucomutase: Pgm1 (108781956); phosphoglucomutase / phosphopentomutase: Pgm2a (108774594).
  Butanoyl-CoA <=> Crotonoyl-CoA. Butanoyl-CoA + FAD <=> FADH2 + Crotonoyl-CoA (R01175, EC 1.3.8.1). Catalysed by butyryl-CoA dehydrogenase: Arc42 (108783382).
  myo-Inositol <=> 2,4,6/3,5-Pentahydroxycyclohexanone. myo-Inositol + NAD+ <=> 2,4,6/3,5-Pentahydroxycyclohexanone + NADH + H+ (R01183, EC 1.1.1.18). Catalysed by myo-inositol 2-dehydrogenase / D-chiro-inositol 1-dehydrogenase: 108776880.
  Benzoyl phosphate <=> Benzoate. Benzoyl phosphate + H2O <=> Benzoate + Orthophosphate (R01421, EC 3.6.1.7). Catalysed by acylphosphatase: 108778702.
  L-Threonine <=> Glycine. L-Threonine <=> Glycine + Acetaldehyde (R00751, EC 4.1.2.48). Catalysed by threonine aldolase: 108777800.
  (S)-Lactate <=> Pyruvate. (S)-Lactate + NAD+ <=> Pyruvate + NADH + H+ (R00703, EC 1.1.1.27). Catalysed by L-lactate dehydrogenase: 108772943.
  6-Hydroxyhexanoic acid <=> Adipate semialdehyde. 6-Hydroxyhexanoic acid + NADP+ <=> Adipate semialdehyde + NADPH + H+ (R05231, EC 1.1.1.2). Catalysed by alcohol dehydrogenase (NADP+): 108775503.
  3-Hydroxy-3-(4-methylpent-3-en-1-yl)glutaryl-CoA <=> 7-Methyl-3-oxo-6-octenoyl-CoA. 3-Hydroxy-3-(4-methylpent-3-en-1-yl)glutaryl-CoA <=> 7-Methyl-3-oxo-6-octenoyl-CoA + Acetate (R08090, EC 4.1.3.4). Catalysed by hydroxymethylglutaryl-CoA lyase: Hmgcl (108781568).
  O-Phospho-L-serine <=> 3-Phosphonooxypyruvate. O-Phospho-L-serine + 2-Oxoglutarate <=> 3-Phosphonooxypyruvate + L-Glutamate (R04173, EC 2.6.1.52). Catalysed by phosphoserine aminotransferase: 108781355.
  Chloroacetaldehyde <=> Chloroacetic acid. Chloroacetaldehyde + NAD+ + H2O <=> Chloroacetic acid + NADH + H+ (R05286, EC 1.2.1.3). Catalysed by aldehyde dehydrogenase (NAD+): Aldh.
  trans-3-Chloro-2-propene-1-ol <=> trans-3-Chloroallyl aldehyde. trans-3-Chloro-2-propene-1-ol + NAD+ <=> trans-3-Chloroallyl aldehyde + NADH + H+ (R05233, EC 1.1.1.1). Catalysed by S-(hydroxymethyl)glutathione dehydrogenase / alcohol dehydrogenase: Fdh.
  trans-3-Chloroallyl aldehyde <=> trans-3-Chloroacrylic acid. trans-3-Chloroallyl aldehyde + H2O <=> trans-3-Chloroacrylic acid + 2 H+ (R05237, EC 1.2.1.3). Catalysed by aldehyde dehydrogenase (NAD+): Aldh.
  cis-3-Chloro-2-propene-1-ol <=> cis-3-Chloroallyl aldehyde. cis-3-Chloro-2-propene-1-ol + NAD+ <=> cis-3-Chloroallyl aldehyde + NADH + H+ (R05234, EC 1.1.1.1). Catalysed by S-(hydroxymethyl)glutathione dehydrogenase / alcohol dehydrogenase: Fdh.
  cis-3-Chloroallyl aldehyde <=> cis-3-Chloroacrylic acid. cis-3-Chloroallyl aldehyde + H2O <=> cis-3-Chloroacrylic acid + 2 H+ (R05238, EC 1.2.1.3). Catalysed by aldehyde dehydrogenase (NAD+): Aldh.
  1-Hydroxymethylnaphthalene <=> 1-Naphthaldehyde. 1-Hydroxymethylnaphthalene + NAD+ <=> 1-Naphthaldehyde + NADH + H+ (R06917, EC 1.1.1.1). Catalysed by S-(hydroxymethyl)glutathione dehydrogenase / alcohol dehydrogenase: Fdh.
  (2-Naphthyl)methanol <=> 2-Naphthaldehyde. (2-Naphthyl)methanol + NAD+ <=> 2-Naphthaldehyde + NADH + H+ (R06927, EC 1.1.1.1). Catalysed by S-(hydroxymethyl)glutathione dehydrogenase / alcohol dehydrogenase: Fdh.
  1D-chiro-Inositol <=> 1-Keto-D-chiro-inositol. 1D-chiro-Inositol + NAD+ <=> 1-Keto-D-chiro-inositol + NADH + H+ (R09951, EC 1.1.1.369). Catalysed by myo-inositol 2-dehydrogenase / D-chiro-inositol 1-dehydrogenase: 108776880.

[Other genes on the map]
  Amacr (108771597): alpha-methylacyl-CoA racemase [K01796; EC 5.1.99.4]

[Modules complete in this genome]
  Pentose phosphate pathway (Pentose phosphate cycle) (M00004)
  Pentose phosphate pathway, oxidative phase, glucose-6P => ribulose-5P (M00006)
  Pentose phosphate pathway, non-oxidative phase, fructose-6P => ribose-5P (M00007)
